Glucosinolate biosynthesis in Francisella tularensis subsp. novicida
Subsystem of 264.27 (emmamglass/PATHGENN), a genome-scale metabolic model of Francisella tularensis subsp. novicida. It holds 7 reactions and 2 genes.
The model file names no subsystems; reactions are grouped by the subsystem or pathway that their identifiers have in BiGG, VMH, KEGG or MetaCyc, so a group may be only a fragment of its pathway.
Identifiers like ftd:AS84_654 are KEGG genes, often of other species, which seem to stand in for this genome's matching genes.

reaction | equation | compartment | EC | gene rule | PMID
2-(2'-methylthio)ethylmalate hydroxymutase | 2-(2'-Methylthio)ethylmalate <=> 3-(2'-Methylthio)ethylmalate | cytosol | 5.4.4.- | ftd:AS84_654 | -
2-(3'-methylthio)heptylmalate hydroxymutase | 2-(7'-Methylthio)heptylmalate <=> 3-(7'-Methylthio)heptylmalate | cytosol | 5.4.4.- | ftd:AS84_654 | -
2-(3'-methylthio)butylmalate hydroxymutase | 2-(4'-Methylthio)butylmalate <=> 3-(4'-Methylthio)butylmalate | cytosol | 5.4.4.- | ftd:AS84_654 | -
2-(3'-methylthio)pentylmalate hydroxymutase | 2-(5'-Methylthio)pentylmalate <=> 3-(5'-Methylthio)pentylmalate | cytosol | 5.4.4.- | ftd:AS84_654 | -
2-(3'-methylthio)hexylmalate hydroxymutase | 2-(6'-Methylthio)hexylmalate <=> 3-(6'-Methylthio)hexylmalate | cytosol | 5.4.4.- | ftd:AS84_654 | -
2-(3'-methylthio)propylmalate hydroxymutase | 2-(3'-Methylthio)propylmalate <=> 3-(3'-Methylthio)propylmalate | cytosol | 5.4.4.- | ftd:AS84_654 | -
L-methionine:2-oxo-acid aminotransferase | 2-Oxo acid + L-Methionine <=> 4-methylthio 2-oxobutyrate + L-Amino acid | cytosol | 2.6.1.-, 2.6.1.88 | ftn:FTN_1380 | -